Cytochrome metabolism in Homo sapiens
Subsystem of Recon3D_Harvey_Used_in_Script_120502 (opencobra/COBRA.papers), a genome-scale metabolic model of Homo sapiens. It holds 3 reactions and 3 genes.

- O2 + NADPH + Hexadecanoate (n-C16:0) => H2O + NADP+ + Omega hydroxy hexadecanoate (n-C16:0) in the cytosol. Fatty Acid Omega-Hydroxylase (EC 1.14.13.), encoded by CYP4A11.
- 0.5 O2 + H+ + NADPH + Antipyrene c => NADP+ + Dmantipyrine c + Methanol in the cytosol. Cytochrome P450 2C18, encoded by CYP2C18.
- O2 + H+ + NADPH + Ebastine c => H2O + NADP+ + Hydroxylated ebastine in the endoplasmic reticulum. Cytochrome P450 4F12/4F2, encoded by CYP4F12.